Cardiolipin Biosynthesis CL(18:1(9Z)/16:1(9Z)/22:6(4Z,7Z,10Z,13Z,16Z,19Z)/18:1(11Z)) (SMP0079148, PW080164)

Organism: Bos taurus
Category: Metabolic
Propagated by homology from PW029827

Summary:
Cardiolipin (CL) is an important component of the inner mitochondrial membrane where it constitutes about 20% of the total lipid composition. It is essential for the optimal function of numerous enzymes that are involved in mitochondrial energy metabolism. (Wikipedia) Cardiolipin biosynthesis occurs mainly in the mitochondria, but there also exists an alternative synthesis route for CDP-diacylglycerol that takes place in the endoplasmic reticulum. This second route may supplement this pathway. All membrane-localized enzymes are coloured dark green in the image. First, dihydroxyacetone phosphate (or glycerone phosphate) from glycolysis is used by the cytosolic enzyme glycerol-3-phosphate dehydrogenase [NAD(+)] to synthesize sn-glycerol 3-phosphate. Second, the mitochondrial outer membrane enzyme glycerol-3-phosphate acyltransferase esterifies an acyl-group to the sn-1 position of sn-glycerol 3-phosphate to form 1-acyl-sn-glycerol 3-phosphate (lysophosphatidic acid or LPA). Third, the enzyme 1-acyl-sn-glycerol-3-phosphate acyltransferase converts LPA into phosphatidic acid (PA or 1,2-diacyl-sn-glycerol 3-phosphate) by esterifying an acyl-group to the sn-2 position of the glycerol backbone. PA is then transferred to the inner mitochondrial membrane to continue cardiolipin synthesis. Fourth, magnesium-dependent phosphatidate cytidylyltransferase catalyzes the conversion of PA into CDP-diacylglycerol. Fifth, CDP-diacylglycerol--glycerol-3-phosphate 3-phosphatidyltransferase synthesizes phosphatidylglycerophosphate (PGP). Sixth, phosphatidylglycerophosphatase and protein-tyrosine phosphatase dephosphorylates PGP to form phosphatidylglycerol (PG). Last, cardiolipin synthase catalyzes the synthesis of cardiolipin by transferring a phosphatidyl group from a second CDP-diacylglycerol to PG. It requires a divalent metal cation cofactor.

Proteins:
Glycerol-3-phosphate dehydrogenase [NAD(+)], cytoplasmic (GPD1, Q5EA88); Phosphatidate cytidylyltransferase 2 (CDS2, A0JNC1); Dihydroxyacetone phosphate acyltransferase (GNPAT, A4IF87); CDP-diacylglycerol--glycerol-3-phosphate 3-phosphatidyltransferase, mitochondrial (PGS1, Q2KJ28); CRLS1 protein (CRLS1, A5PJS7); Protein tyrosine phosphatase, mitochondrial 1 (PTPMT1, Q2NKZ7); 1-acyl-sn-glycerol-3-phosphate acyltransferase delta (AGPAT4, Q5E9R2)

Metabolites:
CDP-DG(18:1(9Z)/16:1(9Z)); CDP-DG(22:6(4Z,7Z,10Z,13Z,16Z,19Z)/18:1(11Z)); CL(18:1(9Z)/16:1(9Z)/22:6(4Z,7Z,10Z,13Z,16Z,19Z)/18:1(11Z)); Coenzyme A; Cytidine monophosphate; Cytidine triphosphate; Dihydroxyacetone phosphate; Glycerol 3-phosphate; Hydrogen Ion; LPA(18:1(9Z)/0:0); NAD; NADH; Oleoyl-CoA; PA(18:1(9Z)/16:1(9Z)); PG(18:1(9Z)/16:1(9Z)); PGP(18:1(9Z)/16:1(9Z)); Palmitoleyl-CoA; Phosphate; Pyrophosphate; Water

Reactions:
1. NADH + Dihydroxyacetone phosphate + Hydrogen Ion => NAD + Glycerol 3-phosphate; enzyme: Glycerol-3-phosphate dehydrogenase [NAD(+)], cytoplasmic (GPD1)
2. Oleoyl-CoA + Glycerol 3-phosphate => Coenzyme A + LPA(18:1(9Z)/0:0); enzyme: Dihydroxyacetone phosphate acyltransferase (GNPAT)
3. LPA(18:1(9Z)/0:0) + Palmitoleyl-CoA => Coenzyme A + PA(18:1(9Z)/16:1(9Z)); enzyme: 1-acyl-sn-glycerol-3-phosphate acyltransferase delta (AGPAT4)
4. Transport: PA(18:1(9Z)/16:1(9Z)) [Mitochondrial Outer Membrane] => PA(18:1(9Z)/16:1(9Z)) [Mitochondrial Inner Membrane]
5. PA(18:1(9Z)/16:1(9Z)) + Cytidine triphosphate => CDP-DG(18:1(9Z)/16:1(9Z)) + Pyrophosphate; enzyme: Phosphatidate cytidylyltransferase 2 (CDS2); EC 2.7.7.41
6. CDP-DG(18:1(9Z)/16:1(9Z)) + Glycerol 3-phosphate => Cytidine monophosphate + PGP(18:1(9Z)/16:1(9Z)); enzyme: CDP-diacylglycerol--glycerol-3-phosphate 3-phosphatidyltransferase, mitochondrial (PGS1); EC 2.7.8.5
7. PGP(18:1(9Z)/16:1(9Z)) + Water => PG(18:1(9Z)/16:1(9Z)) + Phosphate; enzyme: Protein tyrosine phosphatase, mitochondrial 1 (PTPMT1)
8. CDP-DG(22:6(4Z,7Z,10Z,13Z,16Z,19Z)/18:1(11Z)) + PG(18:1(9Z)/16:1(9Z)) => Cytidine monophosphate + CL(18:1(9Z)/16:1(9Z)/22:6(4Z,7Z,10Z,13Z,16Z,19Z)/18:1(11Z)); enzyme: CRLS1 protein (CRLS1)

Linked pathways:
Glycolysis via Dihydroxyacetone phosphate

References:
PMID 22409430